One subsystem of MCF7model_modified (SysBioChalmers/EnzymeConstrained_humanModels), a genome-scale metabolic model of Homo sapiens: 110 reactions and 3 genes.

- cholesterol + lauroyl-CoA → cholesterol-ester-laur + CoA in the endoplasmic reticulum. Acyl Coenzyme A:Cholesterol O-Acyltransferase (EC 2.3.1.26), encoded by SOAT1.
- cholesterol-ester-laur + H2O → cholesterol + lauric acid in the endoplasmic reticulum. Steryl-Ester Acylhydrolase (EC 3.1.1.13), encoded by LIPA or CEL.
- cholesterol + tridecanoyl-CoA → cholesterol-ester-tridec + CoA in the endoplasmic reticulum. Acyl Coenzyme A:Cholesterol O-Acyltransferase (EC 2.3.1.26), encoded by SOAT1.
- cholesterol-ester-tridec + H2O → cholesterol + tridecylic acid in the endoplasmic reticulum. Steryl-Ester Acylhydrolase (EC 3.1.1.13), encoded by LIPA or CEL.
- cholesterol + myristoyl-CoA → cholesterol-ester-myrist + CoA in the endoplasmic reticulum. Acyl Coenzyme A:Cholesterol O-Acyltransferase (EC 2.3.1.26), encoded by SOAT1.
- cholesterol-ester-myrist + H2O → cholesterol + myristic acid in the endoplasmic reticulum. Steryl-Ester Acylhydrolase (EC 3.1.1.13), encoded by LIPA or CEL.
- (9E)-tetradecenoyl-CoA + cholesterol → cholesterol-ester-9-tetrade + CoA in the endoplasmic reticulum. Acyl Coenzyme A:Cholesterol O-Acyltransferase (EC 2.3.1.26), encoded by SOAT1.
- cholesterol-ester-9-tetrade + H2O → (9E)-tetradecenoic acid + cholesterol in the endoplasmic reticulum. Steryl-Ester Acylhydrolase (EC 3.1.1.13), encoded by LIPA or CEL.
- (7Z)-tetradecenoyl-CoA + cholesterol → cholesterol-ester-7-tetrade + CoA in the endoplasmic reticulum. Acyl Coenzyme A:Cholesterol O-Acyltransferase (EC 2.3.1.26), encoded by SOAT1.
- cholesterol-ester-7-tetrade + H2O → (7Z)-tetradecenoic acid + cholesterol in the endoplasmic reticulum. Steryl-Ester Acylhydrolase (EC 3.1.1.13), encoded by LIPA or CEL.
- 5-tetradecenoyl-CoA + cholesterol → cholesterol-ester-5-tetra + CoA in the endoplasmic reticulum. Acyl Coenzyme A:Cholesterol O-Acyltransferase (EC 2.3.1.26), encoded by SOAT1.
- cholesterol-ester-5-tetra + H2O → cholesterol + physeteric acid in the endoplasmic reticulum. Steryl-Ester Acylhydrolase (EC 3.1.1.13), encoded by LIPA or CEL.
- cholesterol + pentadecanoyl-CoA → cholesterol-ester-penta + CoA in the endoplasmic reticulum. Acyl Coenzyme A:Cholesterol O-Acyltransferase (EC 2.3.1.26), encoded by SOAT1.
- cholesterol-ester-penta + H2O → cholesterol + pentadecylic acid in the endoplasmic reticulum. Steryl-Ester Acylhydrolase (EC 3.1.1.13), encoded by LIPA or CEL.
- cholesterol + palmitoyl-CoA → cholesterol-ester-palm + CoA in the endoplasmic reticulum. HMR_3632 (EC 2.3.1.26), encoded by SOAT1.
- cholesterol-ester-palm + H2O → cholesterol + palmitate in the endoplasmic reticulum. HMR_3691 (EC 3.1.1.13), encoded by LIPA or CEL.
- 7-hexadecenoyl-CoA + cholesterol → cholesterol-ester-7-hexa + CoA in the endoplasmic reticulum. Acyl Coenzyme A:Cholesterol O-Acyltransferase (EC 2.3.1.26), encoded by SOAT1.
- cholesterol-ester-7-hexa + H2O → 7-palmitoleic acid + cholesterol in the endoplasmic reticulum. Steryl-Ester Acylhydrolase (EC 3.1.1.13), encoded by LIPA or CEL.
- cholesterol + palmitoleoyl-CoA → cholesterol-ester-palmn + CoA in the endoplasmic reticulum. HMR_3634 (EC 2.3.1.26), encoded by SOAT1.
- cholesterol-ester-palmn + H2O → cholesterol + palmitolate in the endoplasmic reticulum. HMR_3693 (EC 3.1.1.13), encoded by LIPA or CEL.
- cholesterol + heptadecanoyl-CoA → cholesterol-ester-hepta + CoA in the endoplasmic reticulum. Acyl Coenzyme A:Cholesterol O-Acyltransferase (EC 2.3.1.26), encoded by SOAT1.
- cholesterol-ester-hepta + H2O → cholesterol + margaric acid in the endoplasmic reticulum. Steryl-Ester Acylhydrolase (EC 3.1.1.13), encoded by LIPA or CEL.
- (10Z)-heptadecenoyl-CoA + cholesterol → cholesterol-ester-10-hepta + CoA in the endoplasmic reticulum. Acyl Coenzyme A:Cholesterol O-Acyltransferase (EC 2.3.1.26), encoded by SOAT1.
- cholesterol-ester-10-hepta + H2O → (10Z)-heptadecenoic acid + cholesterol in the endoplasmic reticulum. Steryl-Ester Acylhydrolase (EC 3.1.1.13), encoded by LIPA or CEL.
- 9-heptadecenoyl-CoA + cholesterol → cholesterol-ester-9-heptade + CoA in the endoplasmic reticulum. Acyl Coenzyme A:Cholesterol O-Acyltransferase (EC 2.3.1.26), encoded by SOAT1.
- cholesterol-ester-9-heptade + H2O → 9-heptadecylenic acid + cholesterol in the endoplasmic reticulum. Steryl-Ester Acylhydrolase (EC 3.1.1.13), encoded by LIPA or CEL.
- cholesterol + stearoyl-CoA → cholesterol-ester-stea + CoA in the endoplasmic reticulum. HMR_3638 (EC 2.3.1.26), encoded by SOAT1.
- cholesterol-ester-stea + H2O → cholesterol + stearate in the endoplasmic reticulum. HMR_3697 (EC 3.1.1.13), encoded by LIPA or CEL.
- (13Z)-octadecenoyl-CoA + cholesterol → cholesterol-ester-13-octade + CoA in the endoplasmic reticulum. Acyl Coenzyme A:Cholesterol O-Acyltransferase (EC 2.3.1.26), encoded by SOAT1.
- cholesterol-ester-13-octade + H2O → (13Z)-octadecenoic acid + cholesterol in the endoplasmic reticulum. Steryl-Ester Acylhydrolase (EC 3.1.1.13), encoded by LIPA or CEL.
- cholesterol + cis-vaccenoyl-CoA → cholesterol-ester-cis-vac + CoA in the endoplasmic reticulum. Acyl Coenzyme A:Cholesterol O-Acyltransferase (EC 2.3.1.26), encoded by SOAT1.
- cholesterol-ester-cis-vac + H2O → cholesterol + cis-vaccenic acid in the endoplasmic reticulum. Steryl-Ester Acylhydrolase (EC 3.1.1.13), encoded by LIPA or CEL.
- cholesterol + oleoyl-CoA → cholesterol-ester-ol + CoA in the endoplasmic reticulum. HMR_3641 (EC 2.3.1.26), encoded by SOAT1.
- cholesterol-ester-ol + H2O → cholesterol + oleate in the endoplasmic reticulum. HMR_3700 (EC 3.1.1.13), encoded by LIPA or CEL.
- (9E)-octadecenoyl-CoA + cholesterol → cholesterol-ester-9-octa + CoA in the endoplasmic reticulum. Acyl Coenzyme A:Cholesterol O-Acyltransferase (EC 2.3.1.26), encoded by SOAT1.
- cholesterol-ester-9-octa + H2O → cholesterol + elaidate in the endoplasmic reticulum. Steryl-Ester Acylhydrolase (EC 3.1.1.13), encoded by LIPA or CEL.
- (6Z,9Z)-octadecadienoyl-CoA + cholesterol → cholesterol-ester-6,9-octa + CoA in the endoplasmic reticulum. Acyl Coenzyme A:Cholesterol O-Acyltransferase (EC 2.3.1.26), encoded by SOAT1.
- cholesterol-ester-6,9-octa + H2O → (6Z,9Z)-octadecadienoic acid + cholesterol in the endoplasmic reticulum. Steryl-Ester Acylhydrolase (EC 3.1.1.13), encoded by LIPA or CEL.
- cholesterol + nonadecanoyl-CoA → cholesterol-ester-nanode + CoA in the endoplasmic reticulum. Acyl Coenzyme A:Cholesterol O-Acyltransferase (EC 2.3.1.26), encoded by SOAT1.
- cholesterol-ester-nanode + H2O → cholesterol + nonadecylic acid in the endoplasmic reticulum. Steryl-Ester Acylhydrolase (EC 3.1.1.13), encoded by LIPA or CEL.
- cholesterol + eicosanoyl-CoA → cholesterol-ester-eico + CoA in the endoplasmic reticulum. Acyl Coenzyme A:Cholesterol O-Acyltransferase (EC 2.3.1.26), encoded by SOAT1.
- cholesterol-ester-eico + H2O → cholesterol + eicosanoate in the endoplasmic reticulum. Steryl-Ester Acylhydrolase (EC 3.1.1.13), encoded by LIPA or CEL.
- (13Z)-eicosenoyl-CoA + cholesterol → cholesterol-ester-13-eicose + CoA in the endoplasmic reticulum. Acyl Coenzyme A:Cholesterol O-Acyltransferase (EC 2.3.1.26), encoded by SOAT1.
- cholesterol-ester-13-eicose + H2O → (13Z)-eicosenoic acid + cholesterol in the endoplasmic reticulum. Steryl-Ester Acylhydrolase (EC 3.1.1.13), encoded by LIPA or CEL.
- (11Z)-eicosenoyl-CoA + cholesterol → cholesterol-ester-11-eico + CoA in the endoplasmic reticulum. Acyl Coenzyme A:Cholesterol O-Acyltransferase (EC 2.3.1.26), encoded by SOAT1.
- cholesterol-ester-11-eico + H2O → cholesterol + cis-gondoic acid in the endoplasmic reticulum. Steryl-Ester Acylhydrolase (EC 3.1.1.13), encoded by LIPA or CEL.
- 9-eicosenoyl-CoA + cholesterol → cholesterol-ester-9-eicose + CoA in the endoplasmic reticulum. Acyl Coenzyme A:Cholesterol O-Acyltransferase (EC 2.3.1.26), encoded by SOAT1.
- cholesterol-ester-9-eicose + H2O → 9-eicosenoic acid + cholesterol in the endoplasmic reticulum. Steryl-Ester Acylhydrolase (EC 3.1.1.13), encoded by LIPA or CEL.
- (8Z,11Z)-eicosadienoyl-CoA + cholesterol → cholesterol-ester-8,11-eico + CoA in the endoplasmic reticulum. Acyl Coenzyme A:Cholesterol O-Acyltransferase (EC 2.3.1.26), encoded by SOAT1.
- cholesterol-ester-8,11-eico + H2O → 8,11-eicosadienoic acid + cholesterol in the endoplasmic reticulum. Steryl-Ester Acylhydrolase (EC 3.1.1.13), encoded by LIPA or CEL.
- (5Z,8Z,11Z)-eicosatrienoyl-CoA + cholesterol → cholesterol-ester-5,8,11-eico + CoA in the endoplasmic reticulum. Acyl Coenzyme A:Cholesterol O-Acyltransferase (EC 2.3.1.26), encoded by SOAT1.
- cholesterol-ester-5,8,11-eico + H2O → cholesterol + mead acid in the endoplasmic reticulum. Steryl-Ester Acylhydrolase (EC 3.1.1.13), encoded by LIPA or CEL.
- cholesterol + heneicosanoyl-CoA → cholesterol-ester-heneico + CoA in the endoplasmic reticulum. Acyl Coenzyme A:Cholesterol O-Acyltransferase (EC 2.3.1.26), encoded by SOAT1.
- cholesterol-ester-heneico + H2O → cholesterol + henicosanoic acid in the endoplasmic reticulum. Steryl-Ester Acylhydrolase (EC 3.1.1.13), encoded by LIPA or CEL.
- cholesterol + docosanoyl-CoA → cholesterol-ester-docosa + CoA in the endoplasmic reticulum. Acyl Coenzyme A:Cholesterol O-Acyltransferase (EC 2.3.1.26), encoded by SOAT1.
- cholesterol-ester-docosa + H2O → behenic acid + cholesterol in the endoplasmic reticulum. Steryl-Ester Acylhydrolase (EC 3.1.1.13), encoded by LIPA or CEL.
- (13Z)-docosenoyl-CoA + cholesterol → cholesterol-ester-13-docose + CoA in the endoplasmic reticulum. Acyl Coenzyme A:Cholesterol O-Acyltransferase (EC 2.3.1.26), encoded by SOAT1.
- cholesterol-ester-13-docose + H2O → cholesterol + cis-erucic acid in the endoplasmic reticulum. Steryl-Ester Acylhydrolase (EC 3.1.1.13), encoded by LIPA or CEL.
- (11Z)-docosenoyl-CoA + cholesterol → cholesterol-ester-11-docose + CoA in the endoplasmic reticulum. Acyl Coenzyme A:Cholesterol O-Acyltransferase (EC 2.3.1.26), encoded by SOAT1.
- cholesterol-ester-11-docose + H2O → cholesterol + cis-cetoleic acid in the endoplasmic reticulum. Steryl-Ester Acylhydrolase (EC 3.1.1.13), encoded by LIPA or CEL.
- cholesterol + tricosanoyl-CoA → cholesterol-ester-trico + CoA in the endoplasmic reticulum. Acyl Coenzyme A:Cholesterol O-Acyltransferase (EC 2.3.1.26), encoded by SOAT1.
- cholesterol-ester-trico + H2O → cholesterol + tricosanoic acid in the endoplasmic reticulum. Steryl-Ester Acylhydrolase (EC 3.1.1.13), encoded by LIPA or CEL.
- cholesterol + tetracosanoyl-CoA → cholesterol-ester-tetraco + CoA in the endoplasmic reticulum. Acyl Coenzyme A:Cholesterol O-Acyltransferase (EC 2.3.1.26), encoded by SOAT1.
- cholesterol-ester-tetraco + H2O → cholesterol + lignocerate in the endoplasmic reticulum. Steryl-Ester Acylhydrolase (EC 3.1.1.13), encoded by LIPA or CEL.
- (15Z)-tetracosenoyl-CoA + cholesterol → cholesterol-ester-15-tetra + CoA in the endoplasmic reticulum. Acyl Coenzyme A:Cholesterol O-Acyltransferase (EC 2.3.1.26), encoded by SOAT1.
- cholesterol-ester-15-tetra + H2O → cholesterol + nervonic acid in the endoplasmic reticulum. Steryl-Ester Acylhydrolase (EC 3.1.1.13), encoded by LIPA or CEL.
- cholesterol + hexacosanoyl-CoA → cholesterol-ester-hexacosa + CoA in the endoplasmic reticulum. Acyl Coenzyme A:Cholesterol O-Acyltransferase (EC 2.3.1.26), encoded by SOAT1.
- cholesterol-ester-hexacosa + H2O → cerotic acid + cholesterol in the endoplasmic reticulum. Steryl-Ester Acylhydrolase (EC 3.1.1.13), encoded by LIPA or CEL.
- cholesterol + hexacosenoyl-CoA → cholesterol-ester-hexecose + CoA in the endoplasmic reticulum. Acyl Coenzyme A:Cholesterol O-Acyltransferase (EC 2.3.1.26), encoded by SOAT1.
- cholesterol-ester-hexecose + H2O → cholesterol + ximenic acid in the endoplasmic reticulum. Steryl-Ester Acylhydrolase (EC 3.1.1.13), encoded by LIPA or CEL.
- cholesterol + linolenoyl-CoA → cholesterol-ester-linolen + CoA in the endoplasmic reticulum. HMR_3661 (EC 2.3.1.26), encoded by SOAT1.
- cholesterol-ester-linolen + H2O → cholesterol + linolenate in the endoplasmic reticulum. HMR_3720 (EC 3.1.1.13), encoded by LIPA or CEL.
- (6Z,9Z,12Z,15Z)-octadecatetraenoyl-CoA + cholesterol → cholesterol-ester-6,9,12,15-octa + CoA in the endoplasmic reticulum. Acyl Coenzyme A:Cholesterol O-Acyltransferase (EC 2.3.1.26), encoded by SOAT1.
- cholesterol-ester-6,9,12,15-octa + H2O → cholesterol + stearidonic acid in the endoplasmic reticulum. Steryl-Ester Acylhydrolase (EC 3.1.1.13), encoded by LIPA or CEL.
- (8Z,11Z,14Z,17Z)-eicosatetraenoyl-CoA + cholesterol → cholesterol-ester-8,11,14,17-eico + CoA in the endoplasmic reticulum. Acyl Coenzyme A:Cholesterol O-Acyltransferase (EC 2.3.1.26), encoded by SOAT1.
- cholesterol-ester-8,11,14,17-eico + H2O → cholesterol + omega-3-arachidonic acid in the endoplasmic reticulum. Steryl-Ester Acylhydrolase (EC 3.1.1.13), encoded by LIPA or CEL.
- (5Z,8Z,11Z,14Z,17Z)-eicosapentaenoyl-CoA + cholesterol → cholesterol-ester-5,8,11,14,17-eico + CoA in the endoplasmic reticulum. Acyl Coenzyme A:Cholesterol O-Acyltransferase (EC 2.3.1.26), encoded by SOAT1.
- cholesterol-ester-5,8,11,14,17-eico + H2O → cholesterol + EPA in the endoplasmic reticulum. Steryl-Ester Acylhydrolase (EC 3.1.1.13), encoded by LIPA or CEL.
- (7Z,10Z,13Z,16Z,19Z)-docosapentaenoyl-CoA + cholesterol → cholesterol-ester-7,10,13,16,19-docosa + CoA in the endoplasmic reticulum. Acyl Coenzyme A:Cholesterol O-Acyltransferase (EC 2.3.1.26), encoded by SOAT1.
- cholesterol-ester-7,10,13,16,19-docosa + H2O → cholesterol + DPA in the endoplasmic reticulum. Steryl-Ester Acylhydrolase (EC 3.1.1.13), encoded by LIPA or CEL.
- (9Z,12Z,15Z,18Z,21Z)-tetracosapentaenoyl-CoA + cholesterol → cholesterol-ester-9,12,15,18,21-tetra + CoA in the endoplasmic reticulum. Acyl Coenzyme A:Cholesterol O-Acyltransferase (EC 2.3.1.26), encoded by SOAT1.
- cholesterol-ester-9,12,15,18,21-tetra + H2O → (9Z,12Z,15Z,18Z,21Z)-TPA + cholesterol in the endoplasmic reticulum. Steryl-Ester Acylhydrolase (EC 3.1.1.13), encoded by LIPA or CEL.
- (6Z,9Z,12Z,15Z,18Z,21Z)-tetracosahexaenoyl-CoA + cholesterol → cholesterol-ester-6,9,12,15,18,21-tetra + CoA in the endoplasmic reticulum. Acyl Coenzyme A:Cholesterol O-Acyltransferase (EC 2.3.1.26), encoded by SOAT1.
- cholesterol-ester-6,9,12,15,18,21-tetra + H2O → (6Z,9Z,12Z,15Z,18Z,21Z)-THA + cholesterol in the endoplasmic reticulum. Steryl-Ester Acylhydrolase (EC 3.1.1.13), encoded by LIPA or CEL.
- (4Z,7Z,10Z,13Z,16Z,19Z)-docosahexaenoyl-CoA + cholesterol → cholesterol-ester-4,7,10,13,16,19-doco + CoA in the endoplasmic reticulum. Acyl Coenzyme A:Cholesterol O-Acyltransferase (EC 2.3.1.26), encoded by SOAT1.
- cholesterol-ester-4,7,10,13,16,19-doco + H2O → cholesterol + DHA in the endoplasmic reticulum. Steryl-Ester Acylhydrolase (EC 3.1.1.13), encoded by LIPA or CEL.
- (11Z,14Z,17Z)-eicosatrienoyl-CoA + cholesterol → cholesterol-ester-11,14,17-eico + CoA in the endoplasmic reticulum. Acyl Coenzyme A:Cholesterol O-Acyltransferase (EC 2.3.1.26), encoded by SOAT1.
- cholesterol-ester-11,14,17-eico + H2O → (11Z,14Z,17Z)-eicosatrienoic acid + cholesterol in the endoplasmic reticulum. Steryl-Ester Acylhydrolase (EC 3.1.1.13), encoded by LIPA or CEL.
- 13,16,19-docosatrienoyl-CoA + cholesterol → cholesterol-ester-13,16,19-doco + CoA in the endoplasmic reticulum. Acyl Coenzyme A:Cholesterol O-Acyltransferase (EC 2.3.1.26), encoded by SOAT1.
- cholesterol-ester-13,16,19-doco + H2O → 13,16,19-docosatrienoic acid + cholesterol in the endoplasmic reticulum. Steryl-Ester Acylhydrolase (EC 3.1.1.13), encoded by LIPA or CEL.
- cholesterol + linoleoyl-CoA → cholesterol-ester-lin + CoA in the endoplasmic reticulum. HMR_3673 (EC 2.3.1.26), encoded by SOAT1.
- cholesterol-ester-lin + H2O → cholesterol + linoleate in the endoplasmic reticulum. HMR_3732 (EC 3.1.1.13), encoded by LIPA or CEL.
- cholesterol + gamma-linolenoyl-CoA → cholesterol-ester-gamma-lin + CoA in the endoplasmic reticulum. HMR_3674 (EC 2.3.1.26), encoded by SOAT1.
- cholesterol-ester-gamma-lin + H2O → cholesterol + gamma-linolenate in the endoplasmic reticulum. HMR_3733 (EC 3.1.1.13), encoded by LIPA or CEL.
- cholesterol + dihomo-gamma-linolenoyl-CoA → cholesterol-ester-dihomo-gamma + CoA in the endoplasmic reticulum. Acyl Coenzyme A:Cholesterol O-Acyltransferase (EC 2.3.1.26), encoded by SOAT1.
- cholesterol-ester-dihomo-gamma + H2O → cholesterol + dihomo-gamma-linolenate in the endoplasmic reticulum. Steryl-Ester Acylhydrolase (EC 3.1.1.13), encoded by LIPA or CEL.
- arachidonyl-CoA + cholesterol → cholesterol-ester-arach + CoA in the endoplasmic reticulum. HMR_3676 (EC 2.3.1.26), encoded by SOAT1.
- cholesterol-ester-arach + H2O → arachidonate + cholesterol in the endoplasmic reticulum. HMR_3735 (EC 3.1.1.13), encoded by LIPA or CEL.
- (7Z,10Z,13Z,16Z)-docosatetraenoyl-CoA + cholesterol → cholesterol-ester-7,10,13,16-docosa + CoA in the endoplasmic reticulum. Acyl Coenzyme A:Cholesterol O-Acyltransferase (EC 2.3.1.26), encoded by SOAT1.
- cholesterol-ester-7,10,13,16-docosa + H2O → adrenic acid + cholesterol in the endoplasmic reticulum. Steryl-Ester Acylhydrolase (EC 3.1.1.13), encoded by LIPA or CEL.
- (9Z,12Z,15Z,18Z)-tetracosatetraenoyl-CoA + cholesterol → cholesterol-ester-9,12,15,18-tetraco + CoA in the endoplasmic reticulum. Acyl Coenzyme A:Cholesterol O-Acyltransferase (EC 2.3.1.26), encoded by SOAT1.
- cholesterol-ester-9,12,15,18-tetraco + H2O → (9Z,12Z,15Z,18Z)-TTA + cholesterol in the endoplasmic reticulum. Steryl-Ester Acylhydrolase (EC 3.1.1.13), encoded by LIPA or CEL.
- (6Z,9Z,12Z,15Z,18Z)-tetracosapentaenoyl-CoA + cholesterol → cholesterol-ester-6,9,12,15,18-tetraco + CoA in the endoplasmic reticulum. Acyl Coenzyme A:Cholesterol O-Acyltransferase (EC 2.3.1.26), encoded by SOAT1.
- cholesterol-ester-6,9,12,15,18-tetraco + H2O → (6Z,9Z,12Z,15Z,18Z)-TPA + cholesterol in the endoplasmic reticulum. Steryl-Ester Acylhydrolase (EC 3.1.1.13), encoded by LIPA or CEL.
- (4Z,7Z,10Z,13Z,16Z)-docosapentaenoyl-CoA + cholesterol → cholesterol-ester-4,7,10,13,16-docosa + CoA in the endoplasmic reticulum. Acyl Coenzyme A:Cholesterol O-Acyltransferase (EC 2.3.1.26), encoded by SOAT1.
- cholesterol-ester-4,7,10,13,16-docosa + H2O → (4Z,7Z,10Z,13Z,16Z)-DPA + cholesterol in the endoplasmic reticulum. Steryl-Ester Acylhydrolase (EC 3.1.1.13), encoded by LIPA or CEL.
- (11Z,14Z)-eicosadienoyl-CoA + cholesterol → cholesterol-ester-11,14-eicosa + CoA in the endoplasmic reticulum. Acyl Coenzyme A:Cholesterol O-Acyltransferase (EC 2.3.1.26), encoded by SOAT1.
- cholesterol-ester-11,14-eicosa + H2O → (11Z,14Z)-eicosadienoic acid + cholesterol in the endoplasmic reticulum. Steryl-Ester Acylhydrolase (EC 3.1.1.13), encoded by LIPA or CEL.
- (13Z,16Z)-docosadienoyl-CoA + cholesterol → cholesterol-ester-13,16-docosa + CoA in the endoplasmic reticulum. Acyl Coenzyme A:Cholesterol O-Acyltransferase (EC 2.3.1.26), encoded by SOAT1.
- cholesterol-ester-13,16-docosa + H2O → (13Z,16Z)-docosadienoic acid + cholesterol in the endoplasmic reticulum. Steryl-Ester Acylhydrolase (EC 3.1.1.13), encoded by LIPA or CEL.

Subsystem: Formation and hydrolysis of cholesterol esters